A KEGG organism pathway
Organism: Pseudoxanthomonas suwonensis J1 (Prokaryotes > Bacteria > other Gammaproteobacteria > Pseudoxanthomonas) (part 3 of 7)
Projected from a reference pathway through KEGG orthologs, so not all of it need apply to this organism.

[Reaction sequence 21]
6. Shikimate 3-phosphate <=> 5-O-(1-Carboxyvinyl)-3-phosphoshikimate. Phosphoenolpyruvate + Shikimate 3-phosphate <=> Orthophosphate + 5-O-(1-Carboxyvinyl)-3-phosphoshikimate (R03460, EC 2.5.1.19). Catalysed by 3-phosphoshikimate 1-carboxyvinyltransferase: WQ53_14830.
7. 5-O-(1-Carboxyvinyl)-3-phosphoshikimate <=> Chorismate. 5-O-(1-Carboxyvinyl)-3-phosphoshikimate <=> Chorismate + Orthophosphate (R01714, EC 4.2.3.5). Catalysed by chorismate synthase: WQ53_01735.

[Reaction sequence 22]
1. D-Fructose 6-phosphate <=> D-Glucosamine 6-phosphate. L-Glutamine + D-Fructose 6-phosphate <=> L-Glutamate + D-Glucosamine 6-phosphate (R00768, EC 2.6.1.16). Catalysed by glutamine---fructose-6-phosphate transaminase (isomerizing): WQ53_06785, WQ53_10975.
2. D-Glucosamine 6-phosphate <=> alpha-D-Glucosamine 1-phosphate. alpha-D-Glucosamine 1-phosphate <=> D-Glucosamine 6-phosphate (R02060, EC 5.4.2.10). Catalysed by phosphoglucosamine mutase: glmM (WQ53_14095).
3. alpha-D-Glucosamine 1-phosphate <=> N-Acetyl-alpha-D-glucosamine 1-phosphate. Acetyl-CoA + alpha-D-Glucosamine 1-phosphate <=> CoA + N-Acetyl-alpha-D-glucosamine 1-phosphate (R05332, EC 2.3.1.157). Catalysed by bifunctional UDP-N-acetylglucosamine pyrophosphorylase / glucosamine-1-phosphate N-acetyltransferase: glmU (WQ53_10935).
4. N-Acetyl-alpha-D-glucosamine 1-phosphate <=> UDP-N-acetyl-alpha-D-glucosamine. UTP + N-Acetyl-alpha-D-glucosamine 1-phosphate <=> Diphosphate + UDP-N-acetyl-alpha-D-glucosamine (R00416, EC 2.7.7.23). Catalysed by bifunctional UDP-N-acetylglucosamine pyrophosphorylase / glucosamine-1-phosphate N-acetyltransferase: glmU.
5. UDP-N-acetyl-alpha-D-glucosamine <=> UDP-N-acetyl-3-(1-carboxyvinyl)-D-glucosamine. Phosphoenolpyruvate + UDP-N-acetyl-alpha-D-glucosamine <=> UDP-N-acetyl-3-(1-carboxyvinyl)-D-glucosamine + Orthophosphate (R00660, EC 2.5.1.7). Catalysed by UDP-N-acetylglucosamine 1-carboxyvinyltransferase: WQ53_13495.
6. UDP-N-acetyl-3-(1-carboxyvinyl)-D-glucosamine <=> UDP-N-acetylmuramate. UDP-N-acetylmuramate + NAD+ <=> UDP-N-acetyl-3-(1-carboxyvinyl)-D-glucosamine + NADH + H+ (R03191, EC 1.3.1.98). Catalysed by UDP-N-acetylmuramate dehydrogenase: WQ53_01200. Alternatively: UDP-N-acetylmuramate + NADP+ <=> UDP-N-acetyl-3-(1-carboxyvinyl)-D-glucosamine + NADPH + H+ (R03192, EC 1.3.1.98). Catalysed by UDP-N-acetylmuramate dehydrogenase: WQ53_01200.

[Reaction sequence 23]
1. Chorismate <=> Anthranilate. Chorismate + Ammonia <=> Anthranilate + Pyruvate + H2O (R00985, EC 4.1.3.27). Catalysed by anthranilate synthase component I: WQ53_10920; anthranilate synthase component II: WQ53_10925. Alternatively: Chorismate + L-Glutamine <=> Anthranilate + Pyruvate + L-Glutamate (R00986, EC 4.1.3.27). Catalysed by anthranilate synthase component I: WQ53_10920; anthranilate synthase component II: WQ53_10925.
2. Anthranilate <=> N-(5-Phospho-D-ribosyl)anthranilate. N-(5-Phospho-D-ribosyl)anthranilate + Diphosphate <=> Anthranilate + 5-Phospho-alpha-D-ribose 1-diphosphate (R01073, EC 2.4.2.18). Catalysed by anthranilate phosphoribosyltransferase: trpD (WQ53_06170).
3. N-(5-Phospho-D-ribosyl)anthranilate <=> 1-(2-Carboxyphenylamino)-1-deoxy-D-ribulose 5-phosphate (R03509, EC 5.3.1.24). Catalysed by phosphoribosylanthranilate isomerase: WQ53_01710.
4. 1-(2-Carboxyphenylamino)-1-deoxy-D-ribulose 5-phosphate <=> Indoleglycerol phosphate. 1-(2-Carboxyphenylamino)-1-deoxy-D-ribulose 5-phosphate <=> Indoleglycerol phosphate + CO2 + H2O (R03508, EC 4.1.1.48). Catalysed by indole-3-glycerol phosphate synthase: trpC (WQ53_06160).
5. Indoleglycerol phosphate <=> L-Tryptophan. L-Serine + Indoleglycerol phosphate <=> L-Tryptophan + D-Glyceraldehyde 3-phosphate + H2O (R02722, EC 4.2.1.20). Catalysed by tryptophan synthase alpha chain: WQ53_01665; tryptophan synthase beta chain: WQ53_01670.

[Reaction sequence 24]
1. Acetyl-CoA + Oxaloacetate <=> Citrate. Reaction R00351 (WQ53_03580, gltA, WQ53_03570), as in step 1 of reaction sequence 3.
2. Citrate <=> cis-Aconitate. Reaction R01325 (WQ53_14970, acnA), as in step 2 of reaction sequence 3.
3. cis-Aconitate <=> Isocitrate. Reaction R01900 (WQ53_14970, acnA), as in step 2 of reaction sequence 3.
4. Isocitrate <=> Glyoxylate. Isocitrate <=> Succinate + Glyoxylate (R00479, EC 4.1.3.1). Catalysed by isocitrate/methylisocitrate lyase: WQ53_07165.
5. Acetyl-CoA + Glyoxylate <=> (S)-Malate. (S)-Malate + CoA <=> Acetyl-CoA + H2O + Glyoxylate (R00472, EC 2.3.3.9). Catalysed by malate synthase: WQ53_07170.
6. (S)-Malate <=> Oxaloacetate. Reaction R00342 (WQ53_03595), as in step 10 of reaction sequence 3.

[Reaction sequence 25]
1. UDP <=> dUDP. Reaction R02018 (WQ53_07660, WQ53_10240, WQ53_07655), as in step 7 of reaction sequence 16.
2. dUDP <=> dUTP. Reaction R02331 (WQ53_00290), as in step 8 of reaction sequence 16.
3. dUTP <=> dUMP. dUTP + H2O <=> dUMP + Diphosphate (R02100, EC 3.6.1.23). Catalysed by dUTP diphosphatase: WQ53_07070.
4. dUMP <=> dTMP. dUMP + 5,10-Methylenetetrahydrofolate <=> Dihydrofolate + dTMP (R02101, EC 2.1.1.45). Catalysed by thymidylate synthase: WQ53_04380.
5. dTMP <=> dTDP. ATP + dTMP <=> ADP + dTDP (R02094, EC 2.7.4.9). Catalysed by dTMP kinase: WQ53_01960.
6. dTDP <=> dTTP. ATP + dTDP <=> ADP + dTTP (R02093, EC 2.7.4.6). Catalysed by nucleoside-diphosphate kinase: WQ53_00290.

[Reaction sequence 26]
1. IMP <=> Xanthosine 5'-phosphate. IMP + NAD+ + H2O <=> Xanthosine 5'-phosphate + NADH + H+ (R01130, EC 1.1.1.205). Catalysed by IMP dehydrogenase: WQ53_00180.
2. Xanthosine 5'-phosphate <=> GMP. ATP + Xanthosine 5'-phosphate + Ammonia <=> AMP + Diphosphate + GMP (R01230, EC 6.3.5.2). Catalysed by GMP synthase (glutamine-hydrolysing): guaA (WQ53_00175), WQ53_08735. Alternatively: ATP + Xanthosine 5'-phosphate + L-Glutamine + H2O <=> AMP + Diphosphate + GMP + L-Glutamate (R01231, EC 6.3.5.2). Catalysed by GMP synthase (glutamine-hydrolysing): guaA, WQ53_08735.
3. GMP <=> GDP. ATP + GMP <=> ADP + GDP (R00332, EC 2.7.4.8). Catalysed by guanylate kinase: WQ53_04435.
4. GDP <=> GTP. ATP + GDP <=> ADP + GTP (R00330, EC 2.7.4.6). Catalysed by nucleoside-diphosphate kinase: WQ53_00290.

[Reaction sequence 27]
1. UMP <=> UDP. ATP + UMP <=> ADP + UDP (R00158, EC 2.7.4.22). Catalysed by uridylate kinase: WQ53_12775.
2. UDP <=> UTP. ATP + UDP <=> ADP + UTP (R00156, EC 2.7.4.6). Catalysed by nucleoside-diphosphate kinase: WQ53_00290.
3. UTP <=> CTP. ATP + UTP + Ammonia <=> ADP + Orthophosphate + CTP (R00571, EC 6.3.4.2). Catalysed by CTP synthase: pyrG (WQ53_12715). Alternatively: ATP + UTP + L-Glutamine + H2O <=> ADP + Orthophosphate + CTP + L-Glutamate (R00573, EC 6.3.4.2). Catalysed by CTP synthase: pyrG.
4. CTP <=> CDP. ATP + CDP <=> ADP + CTP (R00570, EC 2.7.4.6). Catalysed by nucleoside-diphosphate kinase: WQ53_00290.

[Reaction sequence 28]
1. D-Glucuronate <=> D-Fructuronate (R01482, EC 5.3.1.12). Catalysed by glucuronate isomerase: WQ53_05885.
2. D-Fructuronate <=> D-Mannonate. D-Mannonate + NAD+ <=> D-Fructuronate + NADH + H+ (R02454, EC 1.1.1.57). Catalysed by fructuronate reductase: WQ53_05945.
3. D-Mannonate <=> 2-Dehydro-3-deoxy-D-gluconate. D-Mannonate <=> 2-Dehydro-3-deoxy-D-gluconate + H2O (R05606, EC 4.2.1.8). Catalysed by mannonate dehydratase: WQ53_05960.
4. 2-Dehydro-3-deoxy-D-gluconate <=> 2-Dehydro-3-deoxy-6-phospho-D-gluconate. ATP + 2-Dehydro-3-deoxy-D-gluconate <=> ADP + 2-Dehydro-3-deoxy-6-phospho-D-gluconate (R01541, EC 2.7.1.45). Catalysed by 2-dehydro-3-deoxygluconokinase: WQ53_07895.
5. 2-Dehydro-3-deoxy-6-phospho-D-gluconate <=> Pyruvate + D-Glyceraldehyde 3-phosphate. 2-Dehydro-3-deoxy-6-phospho-D-gluconate <=> D-Glyceraldehyde 3-phosphate + Pyruvate (R05605, EC 4.1.2.14). Catalysed by 2-dehydro-3-deoxyphosphogluconate aldolase / (4S)-4-hydroxy-2-oxoglutarate aldolase: WQ53_00895.

[Reaction sequence 29]
1. L-Tyrosine <=> 3-(4-Hydroxyphenyl)pyruvate. L-Tyrosine + 2-Oxoglutarate <=> 3-(4-Hydroxyphenyl)pyruvate + L-Glutamate (R00734, EC 2.6.1.57, 2.6.1.9). Catalysed by histidinol-phosphate aminotransferase: WQ53_06010, WQ53_14270, WQ53_14735; aromatic-amino-acid transaminase: WQ53_07785.
2. 3-(4-Hydroxyphenyl)pyruvate <=> Homogentisate. 3-(4-Hydroxyphenyl)pyruvate + Oxygen <=> Homogentisate + CO2 (R02521, EC 1.13.11.27). Catalysed by 4-hydroxyphenylpyruvate dioxygenase: WQ53_10845.
3. Homogentisate <=> 4-Maleylacetoacetate. Homogentisate + Oxygen <=> 4-Maleylacetoacetate (R02519, EC 1.13.11.5). Catalysed by homogentisate 1,2-dioxygenase: WQ53_10850.
4. 4-Maleylacetoacetate <=> 4-Fumarylacetoacetate (R03181, EC 5.2.1.2). Catalysed by maleylacetoacetate isomerase: WQ53_11105.
5. 4-Fumarylacetoacetate <=> Acetoacetate + Fumarate. Acetoacetate + Fumarate <=> 4-Fumarylacetoacetate + H2O (R01364, EC 3.7.1.2). Catalysed by fumarylacetoacetate (FAA) hydrolase: WQ53_11100.

[Reaction sequence 30]
1. L-Histidine <=> Urocanate. L-Histidine <=> Urocanate + Ammonia (R01168, EC 4.3.1.3). Catalysed by histidine ammonia-lyase: WQ53_14245.
2. Urocanate <=> 4-Imidazolone-5-propanoate. 4-Imidazolone-5-propanoate <=> Urocanate + H2O (R02914, EC 4.2.1.49). Catalysed by urocanate hydratase: WQ53_01635.
3. 4-Imidazolone-5-propanoate <=> N-Formimino-L-glutamate. 4-Imidazolone-5-propanoate + H2O <=> N-Formimino-L-glutamate (R02288, EC 3.5.2.7). Catalysed by imidazolonepropionase: WQ53_03385.
4. N-Formimino-L-glutamate <=> N-Formyl-L-glutamate. N-Formimino-L-glutamate + H2O <=> N-Formyl-L-glutamate + Ammonia (R02286, EC 3.5.3.13). Catalysed by formimidoylglutamate deiminase: WQ53_03380.
5. N-Formyl-L-glutamate <=> L-Glutamate. N-Formyl-L-glutamate + H2O <=> Formate + L-Glutamate (R00525, EC 3.5.1.68). Catalysed by N-formylglutamate deformylase: WQ53_02950.

[Reaction sequence 31]
1. L-Valine <=> 3-Methyl-2-oxobutanoic acid. Reaction R01214 (WQ53_04690), as in step 5 of reaction sequence 7.
2. 3-Methyl-2-oxobutanoic acid <=> 2-Dehydropantoate. 5,10-Methylenetetrahydrofolate + 3-Methyl-2-oxobutanoic acid + H2O <=> Tetrahydrofolate + 2-Dehydropantoate (R01226, EC 2.1.2.11). Catalysed by 3-methyl-2-oxobutanoate hydroxymethyltransferase: panB (WQ53_13385).
3. 2-Dehydropantoate <=> (R)-Pantoate. (R)-Pantoate + NADP+ <=> 2-Dehydropantoate + NADPH + H+ (R02472, EC 1.1.1.169). Catalysed by 2-dehydropantoate 2-reductase: WQ53_08150.
4. New starting compound: L-Aspartate <=> beta-Alanine. L-Aspartate <=> beta-Alanine + CO2 (R00489, EC 4.1.1.11). Catalysed by aspartate 1-decarboxylase: WQ53_13395.
5. (R)-Pantoate + beta-Alanine <=> Pantothenate. ATP + (R)-Pantoate + beta-Alanine <=> AMP + Diphosphate + Pantothenate (R02473, EC 6.3.2.1). Catalysed by pantoate--beta-alanine ligase: WQ53_13390.

[Reaction sequence 32]
1. Pantothenate <=> D-4'-Phosphopantothenate. ATP + Pantothenate <=> ADP + D-4'-Phosphopantothenate (R03018, EC 2.7.1.33). Catalysed by type III pantothenate kinase: WQ53_10750.
2. D-4'-Phosphopantothenate <=> (R)-4'-Phosphopantothenoyl-L-cysteine. CTP + D-4'-Phosphopantothenate + L-Cysteine <=> CMP + Diphosphate + (R)-4'-Phosphopantothenoyl-L-cysteine (R04231, EC 6.3.2.5). Catalysed by phosphopantothenoylcysteine decarboxylase / phosphopantothenate---cysteine ligase: WQ53_07075.
3. (R)-4'-Phosphopantothenoyl-L-cysteine <=> Pantetheine 4'-phosphate. (R)-4'-Phosphopantothenoyl-L-cysteine <=> Pantetheine 4'-phosphate + CO2 (R03269, EC 4.1.1.36). Catalysed by phosphopantothenoylcysteine decarboxylase / phosphopantothenate---cysteine ligase: WQ53_07075.
4. Pantetheine 4'-phosphate <=> Dephospho-CoA. ATP + Pantetheine 4'-phosphate <=> Diphosphate + Dephospho-CoA (R03035, EC 2.7.7.3). Catalysed by pantetheine-phosphate adenylyltransferase: WQ53_13865.
5. Dephospho-CoA <=> CoA. ATP + Dephospho-CoA <=> ADP + CoA (R00130, EC 2.7.1.24). Catalysed by dephospho-CoA kinase: WQ53_11565.

[Reaction sequence 33]
1. Pimeloyl-[acyl-carrier protein] <=> 8-Amino-7-oxononanoate. Pimeloyl-[acyl-carrier protein] + L-Alanine <=> 8-Amino-7-oxononanoate + Acyl-carrier protein + CO2 (R10124, EC 2.3.1.47). Catalysed by 8-amino-7-oxononanoate synthase: WQ53_08640.
2. New starting compound: Pimeloyl-CoA <=> 8-Amino-7-oxononanoate. Pimeloyl-CoA + L-Alanine <=> 8-Amino-7-oxononanoate + CoA + CO2 (R03210, EC 2.3.1.47). Catalysed by 8-amino-7-oxononanoate synthase: WQ53_08640.
3. 8-Amino-7-oxononanoate <=> 7,8-Diaminononanoate. S-Adenosyl-L-methionine + 8-Amino-7-oxononanoate <=> S-Adenosyl-4-methylthio-2-oxobutanoate + 7,8-Diaminononanoate (R03231, EC 2.6.1.62). Catalysed by adenosylmethionine---8-amino-7-oxononanoate aminotransferase: WQ53_11985.
4. 7,8-Diaminononanoate <=> Dethiobiotin. ATP + 7,8-Diaminononanoate + CO2 <=> ADP + Orthophosphate + Dethiobiotin (R03182, EC 6.3.3.3). Catalysed by dethiobiotin synthetase: WQ53_11080.
5. Dethiobiotin <=> Biotin. Dethiobiotin + Sulfur donor + 2 S-Adenosyl-L-methionine + 2 e- + 2 H+ <=> Biotin + 2 L-Methionine + 2 5'-Deoxyadenosine (R01078, EC 2.8.1.6). Catalysed by biotin synthase: WQ53_08635.

[Reaction sequence 34]
1. D-Galactonate <=> 2-Dehydro-3-deoxy-D-galactonate. D-Galactonate <=> 2-Dehydro-3-deoxy-D-galactonate + H2O (R03033, EC 4.2.1.6). Catalysed by galactonate dehydratase: WQ53_13315.
2. 2-Dehydro-3-deoxy-D-galactonate <=> 2-Dehydro-3-deoxy-6-phospho-D-galactonate. ATP + 2-Dehydro-3-deoxy-D-galactonate <=> ADP + 2-Dehydro-3-deoxy-6-phospho-D-galactonate (R03387, EC 2.7.1.58). Catalysed by 2-dehydro-3-deoxygalactonokinase: WQ53_13305.
3. 2-Dehydro-3-deoxy-6-phospho-D-galactonate <=> D-Glyceraldehyde 3-phosphate. 2-Dehydro-3-deoxy-6-phospho-D-galactonate <=> Pyruvate + D-Glyceraldehyde 3-phosphate (R01064, EC 4.1.2.21). Catalysed by 2-dehydro-3-deoxyphosphogalactonate aldolase: WQ53_13320.
4. D-Glyceraldehyde 3-phosphate <=> 3-Phospho-D-glyceroyl phosphate. Reaction R01061 (WQ53_04060), as in step 6 of reaction sequence 10.
5. 3-Phospho-D-glyceroyl phosphate <=> 3-Phospho-D-glycerate. Reaction R01512 (WQ53_04045), as in step 7 of reaction sequence 10.

[Reaction sequence 35]
1. GTP <=> (8S)-3',8-Cyclo-7,8-dihydroguanosine 5'-triphosphate. GTP + S-Adenosyl-L-methionine + Reduced acceptor <=> (8S)-3',8-Cyclo-7,8-dihydroguanosine 5'-triphosphate + 5'-Deoxyadenosine + L-Methionine + Acceptor (R09394, EC 4.1.99.22). Catalysed by GTP 3',8-cyclase: WQ53_02105.
2. (8S)-3',8-Cyclo-7,8-dihydroguanosine 5'-triphosphate <=> Precursor Z. (8S)-3',8-Cyclo-7,8-dihydroguanosine 5'-triphosphate + H2O <=> Precursor Z + Diphosphate (R11372, EC 4.6.1.17). Catalysed by cyclic pyranopterin monophosphate synthase: WQ53_02100.
3. Precursor Z <=> Molybdopterin. Precursor Z + 2 Thiocarboxy-[sulfur-carrier protein] <=> Molybdopterin + 2 Sulfur-carrier protein (R09395, EC 2.8.1.12). Catalysed by molybdopterin synthase catalytic subunit: WQ53_02090.
4. Molybdopterin <=> Adenylated molybdopterin. ATP + Molybdopterin <=> Diphosphate + Adenylated molybdopterin (R09726, EC 2.7.7.75). Catalysed by molybdopterin adenylyltransferase: WQ53_03900.
5. Adenylated molybdopterin <=> Molybdoenzyme molybdenum cofactor. Adenylated molybdopterin + Molybdate <=> Molybdoenzyme molybdenum cofactor + AMP + H2O (R09735, EC 2.10.1.1). Catalysed by molybdopterin molybdotransferase: WQ53_00250.

[Reaction sequence 36]
1. IMP <=> N6-(1,2-Dicarboxyethyl)-AMP. GTP + IMP + L-Aspartate <=> GDP + Orthophosphate + N6-(1,2-Dicarboxyethyl)-AMP (R01135, EC 6.3.4.4). Catalysed by adenylosuccinate synthase: WQ53_02925.
2. N6-(1,2-Dicarboxyethyl)-AMP <=> AMP. N6-(1,2-Dicarboxyethyl)-AMP <=> Fumarate + AMP (R01083, EC 4.3.2.2). Catalysed by adenylosuccinate lyase: WQ53_14495.
3. AMP <=> ADP. ATP + AMP <=> 2 ADP (R00127, EC 2.7.4.3). Catalysed by adenylate kinase: WQ53_05025.
4. ADP <=> ATP. ATP + NDP <=> ADP + Nucleoside triphosphate (R00331, EC 2.7.4.6). Catalysed by nucleoside-diphosphate kinase: WQ53_00290.

[Reaction sequence 37]
1. D-Ribulose 5-phosphate <=> D-Arabinose 5-phosphate. D-Arabinose 5-phosphate <=> D-Ribulose 5-phosphate (R01530, EC 5.3.1.13). Catalysed by arabinose-5-phosphate isomerase: WQ53_13485.
2. D-Arabinose 5-phosphate <=> 3-Deoxy-D-manno-octulosonate 8-phosphate. 3-Deoxy-D-manno-octulosonate 8-phosphate + Orthophosphate <=> Phosphoenolpyruvate + D-Arabinose 5-phosphate + H2O (R03254, EC 2.5.1.55). Catalysed by 2-dehydro-3-deoxyphosphooctonate aldolase (KDO 8-P synthase): WQ53_08540.
3. 3-Deoxy-D-manno-octulosonate 8-phosphate <=> 3-Deoxy-D-manno-octulosonate. 3-Deoxy-D-manno-octulosonate 8-phosphate + H2O <=> 3-Deoxy-D-manno-octulosonate + Orthophosphate (R03350, EC 3.1.3.45). Catalysed by 3-deoxy-D-manno-octulosonate 8-phosphate phosphatase (KDO 8-P phosphatase): WQ53_13480.
4. 3-Deoxy-D-manno-octulosonate <=> CMP-3-deoxy-D-manno-octulosonate. CTP + 3-Deoxy-D-manno-octulosonate <=> Diphosphate + CMP-3-deoxy-D-manno-octulosonate (R03351, EC 2.7.7.38). Catalysed by 3-deoxy-manno-octulosonate cytidylyltransferase (CMP-KDO synthetase): WQ53_00690.

[Reaction sequence 38]
1. Sulfate <=> Adenylyl sulfate. ATP + Sulfate <=> Diphosphate + Adenylyl sulfate (R00529, EC 2.7.7.4). Catalysed by bifunctional enzyme CysN/CysC: WQ53_04820; sulfate adenylyltransferase subunit 2: WQ53_04825.
2. Adenylyl sulfate <=> 3'-Phosphoadenylyl sulfate. ATP + Adenylyl sulfate <=> ADP + 3'-Phosphoadenylyl sulfate (R00509, EC 2.7.1.25). Catalysed by bifunctional enzyme CysN/CysC: WQ53_04820.
3. 3'-Phosphoadenylyl sulfate <=> Sulfite. Thioredoxin + 3'-Phosphoadenylyl sulfate <=> Thioredoxin disulfide + Sulfite + Adenosine 3',5'-bisphosphate (R02021, EC 1.8.4.8). Catalysed by phosphoadenosine phosphosulfate reductase: WQ53_04840.
4. Sulfite <=> Hydrogen sulfide. Hydrogen sulfide + 3 NADP+ + 3 H2O <=> Sulfite + 3 NADPH + 3 H+ (R00858, EC 1.8.1.2). Catalysed by sulfite reductase (NADPH) flavoprotein alpha-component: WQ53_04830, WQ53_13575; sulfite reductase (NADPH) hemoprotein beta-component: WQ53_04835.

[Reaction sequence 39]
1. Glycine + Lipoylprotein <=> [Protein]-S8-aminomethyldihydrolipoyllysine + CO2 (R03425, EC 1.4.4.2). Catalysed by glycine cleavage system P protein (glycine dehydrogenase): WQ53_02790.
2. [Protein]-S8-aminomethyldihydrolipoyllysine + Tetrahydrofolate <=> Dihydrolipoylprotein + 5,10-Methylenetetrahydrofolate + Ammonia (R04125, EC 2.1.2.10). Catalysed by glycine cleavage system T protein (aminomethyltransferase): gcvT (WQ53_04535).
3. Dihydrolipoylprotein <=> Lipoylprotein. Dihydrolipoylprotein + NAD+ <=> Lipoylprotein + NADH + H+ (R03815, EC 1.8.1.4). Catalysed by dihydrolipoyl dehydrogenase: WQ53_06220, WQ53_14460.
4. From the substrate of step 2: Glycine + Tetrahydrofolate <=> Ammonia + 5,10-Methylenetetrahydrofolate. Glycine + Tetrahydrofolate + NAD+ <=> 5,10-Methylenetetrahydrofolate + Ammonia + CO2 + NADH + H+ (R01221, EC 1.4.1.27). Catalysed by glycine cleavage system P protein (glycine dehydrogenase): WQ53_02790; dihydrolipoyl dehydrogenase: WQ53_06220, WQ53_14460; glycine cleavage system T protein (aminomethyltransferase): gcvT; glycine cleavage system H protein: WQ53_04530.

[Reaction sequence 40]
1. 3-Methyl-2-oxobutanoic acid + Acetyl-CoA <=> alpha-Isopropylmalate. alpha-Isopropylmalate + CoA <=> Acetyl-CoA + 3-Methyl-2-oxobutanoic acid + H2O (R01213, EC 2.3.3.13). Catalysed by 2-isopropylmalate synthase: WQ53_05130.
2. alpha-Isopropylmalate => (2R,3S)-3-Isopropylmalate. alpha-Isopropylmalate <=> 2-Isopropylmaleate + H2O (R03968, EC 4.2.1.33). Catalysed by 3-isopropylmalate/(R)-2-methylmalate dehydratase large subunit: WQ53_05200; 3-isopropylmalate/(R)-2-methylmalate dehydratase small subunit: WQ53_05195. Then: (2R,3S)-3-Isopropylmalate <=> 2-Isopropylmaleate + H2O (R04001, EC 4.2.1.33). Catalysed by 3-isopropylmalate/(R)-2-methylmalate dehydratase large subunit: WQ53_05200; 3-isopropylmalate/(R)-2-methylmalate dehydratase small subunit: WQ53_05195.
3. (2R,3S)-3-Isopropylmalate <=> 4-Methyl-2-oxopentanoate. (2R,3S)-3-Isopropylmalate + NAD+ <=> (2S)-2-Isopropyl-3-oxosuccinate + NADH + H+ (R04426, EC 1.1.1.85). Catalysed by 3-isopropylmalate dehydrogenase: WQ53_05140. Then: 4-Methyl-2-oxopentanoate + CO2 <=> (2S)-2-Isopropyl-3-oxosuccinate (R01652). Non-enzymatic.

[Reaction sequence 41 (genes listed for only part of it)]
1. Acetyl-CoA <=> Malonyl-CoA. ATP + Acetyl-CoA + HCO3- <=> ADP + Orthophosphate + Malonyl-CoA (R00742, EC 6.4.1.2). Catalysed by acetyl-CoA carboxylase, biotin carboxylase subunit: WQ53_05330; acetyl-CoA carboxylase carboxyl transferase subunit alpha: WQ53_03080; acetyl-CoA carboxylase carboxyl transferase subunit beta: WQ53_14090; acetyl-CoA carboxylase biotin carboxyl carrier protein: WQ53_05325.
2. Malonyl-CoA <=> Malonyl-[acyl-carrier protein]. Malonyl-CoA + Acyl-carrier protein <=> CoA + Malonyl-[acyl-carrier protein] (R01626, EC 2.3.1.39). Catalysed by [acyl-carrier-protein] S-malonyltransferase: WQ53_01990.
3. From the substrate of step 1: Acetyl-CoA <=> Acetyl-[acyl-carrier protein]. Reaction R01624. No gene is listed for this step.
4. Acetyl-[acyl-carrier protein] + Malonyl-[acyl-carrier protein] <=> Acetoacetyl-[acp]. Reaction R04355 (WQ53_09395, WQ53_11040, WQ53_01975), as in step 1 of reaction sequence 1.
* Alternative to steps 3-4: Acetyl-CoA + Malonyl-[acyl-carrier protein] <=> Acetoacetyl-[acp]. Acetyl-CoA + Malonyl-[acyl-carrier protein] <=> Acetoacetyl-[acp] + CoA + CO2 (R10707, EC 2.3.1.180). Catalysed by 3-oxoacyl-[acyl-carrier-protein] synthase III: WQ53_02000.

[Reaction sequence 42]
1. D-Glucose 1-phosphate <=> dTDP-glucose. dTTP + D-Glucose 1-phosphate <=> Diphosphate + dTDP-glucose (R02328, EC 2.7.7.24). Catalysed by glucose-1-phosphate thymidylyltransferase: WQ53_12460.
2. dTDP-glucose <=> dTDP-4-oxo-6-deoxy-D-glucose. dTDP-glucose <=> dTDP-4-oxo-6-deoxy-D-glucose + H2O (R06513, EC 4.2.1.46). Catalysed by dTDP-glucose 4,6-dehydratase: WQ53_12455.
3. dTDP-4-oxo-6-deoxy-D-glucose <=> dTDP-4-dehydro-beta-L-rhamnose (R06514, EC 5.1.3.13). Catalysed by dTDP-4-dehydrorhamnose 3,5-epimerase: WQ53_12465.
4. dTDP-4-dehydro-beta-L-rhamnose <=> dTDP-L-rhamnose. dTDP-L-rhamnose + NADP+ <=> dTDP-4-dehydro-beta-L-rhamnose + NADPH + H+ (R02777, EC 1.1.1.133). Catalysed by dTDP-4-dehydrorhamnose reductase: WQ53_12470.

[Reaction sequence 43]
1. Octanoyl-[acp] <=> [Lipoyl-carrier protein E2]-N6-octanoyl-L-lysine. Octanoyl-[acp] + Lipoyl-carrier protein E2 <=> [Lipoyl-carrier protein E2]-N6-octanoyl-L-lysine + Acyl-carrier protein (R12427, EC 2.3.1.181). Catalysed by lipoyl(octanoyl) transferase: WQ53_06465.
2. [Lipoyl-carrier protein E2]-N6-octanoyl-L-lysine <=> Enzyme N6-(dihydrolipoyl)lysine. [Lipoyl-carrier protein E2]-N6-octanoyl-L-lysine + [Fe-S] cluster scaffold protein carrying a [4Fe-4S]2+ cluster + 2 S-Adenosyl-L-methionine + 2 Reduced [2Fe-2S] ferredoxin + 8 H+ <=> Enzyme N6-(dihydrolipoyl)lysine + [Fe-S] cluster scaffold protein + 2 Hydrogen sulfide + 4 Fe2+ + 2 L-Methionine + 2 5'-Deoxyadenosine + 2 Oxidized [2Fe-2S] ferredoxin (R12423, EC 2.8.1.8). Catalysed by lipoyl synthase: WQ53_06460.
3. From the substrate of step 1: Octanoyl-[acp] <=> [Glycine cleavage system H]-N6-octanoyl-L-lysine. Octanoyl-[acp] + Glycine cleavage system H <=> [Glycine cleavage system H]-N6-octanoyl-L-lysine + Acyl-carrier protein (R12428, EC 2.3.1.181). Catalysed by lipoyl(octanoyl) transferase: WQ53_06465.
4. [Glycine cleavage system H]-N6-octanoyl-L-lysine <=> Dihydrolipoylprotein. [Glycine cleavage system H]-N6-octanoyl-L-lysine + [Fe-S] cluster scaffold protein carrying a [4Fe-4S]2+ cluster + 2 S-Adenosyl-L-methionine + 2 Reduced [2Fe-2S] ferredoxin + 8 H+ <=> Dihydrolipoylprotein + [Fe-S] cluster scaffold protein + 2 Hydrogen sulfide + 4 Fe2+ + 2 L-Methionine + 2 5'-Deoxyadenosine + 2 Oxidized [2Fe-2S] ferredoxin (R12424, EC 2.8.1.8). Catalysed by lipoyl synthase: WQ53_06460.

[Reaction sequence 44]
1. 1,6-Anhydro-N-acetyl-beta-muramate <=> N-Acetylmuramic acid 6-phosphate. ATP + 1,6-Anhydro-N-acetyl-beta-muramate + H2O <=> ADP + N-Acetylmuramic acid 6-phosphate (R12755, EC 2.7.1.170). Catalysed by anhydro-N-acetylmuramic acid kinase: WQ53_07005.
2. N-Acetylmuramic acid 6-phosphate <=> N-Acetylmuramate. N-Acetylmuramic acid 6-phosphate + H2O <=> N-Acetylmuramate + Orthophosphate (R11785, EC 3.1.3.105). Catalysed by N-acetyl-D-muramate 6-phosphate phosphatase: WQ53_01335.
3. N-Acetylmuramate <=> N-Acetylmuramic acid alpha-1-phosphate. N-Acetylmuramate + ATP <=> N-Acetylmuramic acid alpha-1-phosphate + ADP (R11024, EC 2.7.1.221). Catalysed by N-acetylmuramate 1-kinase: WQ53_13550.
4. N-Acetylmuramic acid alpha-1-phosphate <=> UDP-N-acetylmuramate. N-Acetylmuramic acid alpha-1-phosphate + UTP <=> UDP-N-acetylmuramate + Diphosphate (R11025, EC 2.7.7.99). Catalysed by N-acetyl-alpha-D-muramate 1-phosphate uridylyltransferase: WQ53_13545.

[Reaction sequence 45]
1. Chorismate <=> Prephenate (R01715, EC 5.4.99.5). Catalysed by chorismate mutase / prephenate dehydratase: WQ53_14825.
2. Prephenate <=> Phenylpyruvate. Prephenate <=> Phenylpyruvate + H2O + CO2 (R01373, EC 4.2.1.51). Catalysed by chorismate mutase / prephenate dehydratase: WQ53_14825.
3. Phenylpyruvate <=> L-Phenylalanine. L-Phenylalanine + 2-Oxoglutarate <=> Phenylpyruvate + L-Glutamate (R00694, EC 2.6.1.57, 2.6.1.9). Catalysed by histidinol-phosphate aminotransferase: WQ53_06010, WQ53_14270, WQ53_14735; aromatic-amino-acid transaminase: WQ53_07785.

[Reaction sequence 46]
1. L-Glutamate <=> L-Glutamyl 5-phosphate. ATP + L-Glutamate <=> ADP + L-Glutamyl 5-phosphate (R00239, EC 2.7.2.11). Catalysed by glutamate 5-kinase: WQ53_01225.
2. L-Glutamyl 5-phosphate <=> L-Glutamate 5-semialdehyde. L-Glutamate 5-semialdehyde + Orthophosphate + NADP+ <=> L-Glutamyl 5-phosphate + NADPH + H+ (R03313, EC 1.2.1.41). Catalysed by glutamate-5-semialdehyde dehydrogenase: WQ53_01220.
3. L-Glutamate 5-semialdehyde <=> (S)-1-Pyrroline-5-carboxylate. L-Glutamate 5-semialdehyde <=> (S)-1-Pyrroline-5-carboxylate + H2O (R03314). Non-enzymatic.
4. (S)-1-Pyrroline-5-carboxylate <=> L-Proline. L-Proline + NADP+ <=> (S)-1-Pyrroline-5-carboxylate + NADPH + H+ (R01251, EC 1.5.1.2). Catalysed by pyrroline-5-carboxylate reductase: WQ53_02335.

[Reaction sequence 47]
1. alpha-D-Glucose <=> alpha-D-Glucose 6-phosphate. Reaction R01786 (WQ53_00880, WQ53_06800), as in step 1 of reaction sequence 10.
2. alpha-D-Glucose 6-phosphate <=> D-Glucose 1-phosphate. D-Glucose 1-phosphate <=> alpha-D-Glucose 6-phosphate (R00959, EC 5.4.2.2). Catalysed by phosphomannomutase / phosphoglucomutase: WQ53_07065, WQ53_11225.
3. D-Glucose 1-phosphate <=> UDP-glucose. UTP + D-Glucose 1-phosphate <=> Diphosphate + UDP-glucose (R00289, EC 2.7.7.9). Catalysed by UTP--glucose-1-phosphate uridylyltransferase: WQ53_00310.

[Reaction sequence 48]
1. Nitrate <=> Nitrite. Nitrite + Acceptor + H2O <=> Nitrate + Reduced acceptor (R00798, EC 1.7.99.-). Catalysed by assimilatory nitrate reductase catalytic subunit: WQ53_05710; nitrate reductase (cytochrome): WQ53_05675; nitrate reductase (cytochrome), electron transfer subunit: WQ53_05670.
2. Nitrite <=> Ammonia. Ammonia + 3 NAD+ + 2 H2O <=> Nitrite + 3 NADH + 3 H+ (R00787, EC 1.7.1.4). Catalysed by nitrite reductase [NAD(P)H] small subunit: WQ53_05715; nitrite reductase [NAD(P)H] large subunit: WQ53_05720. Alternatively: Ammonia + 3 NADP+ + 2 H2O <=> Nitrite + 3 NADPH + 3 H+ (R00789, EC 1.7.1.4). Catalysed by nitrite reductase [NAD(P)H] small subunit: WQ53_05715; nitrite reductase [NAD(P)H] large subunit: WQ53_05720.

[Reaction sequence 49]
1. Phosphatidate <=> CDP-diacylglycerol. CTP + Phosphatidate <=> Diphosphate + CDP-diacylglycerol (R01799, EC 2.7.7.41). Catalysed by phosphatidate cytidylyltransferase: WQ53_12760.
2. CDP-diacylglycerol <=> Phosphatidylserine. CDP-diacylglycerol + L-Serine <=> CMP + Phosphatidylserine (R01800, EC 2.7.8.8). Catalysed by CDP-diacylglycerol---serine O-phosphatidyltransferase: WQ53_01105, WQ53_11295.
3. Phosphatidylserine <=> Phosphatidylethanolamine. Phosphatidylserine <=> Phosphatidylethanolamine + CO2 (R02055, EC 4.1.1.65). Catalysed by phosphatidylserine decarboxylase: WQ53_01750.

[Reaction sequence 50]
1. D-Fructose 6-phosphate <=> D-Mannose 6-phosphate. D-Mannose 6-phosphate <=> D-Fructose 6-phosphate (R00772, EC 5.3.1.8). Catalysed by mannose-1-phosphate guanylyltransferase / mannose-6-phosphate isomerase: cpsB (WQ53_08545), cpsB (WQ53_11220).
2. D-Mannose 6-phosphate <=> D-Mannose 1-phosphate (R01818, EC 5.4.2.8). Catalysed by phosphomannomutase / phosphoglucomutase: WQ53_07065, WQ53_11225.
3. D-Mannose 1-phosphate <=> GDP-mannose. GTP + D-Mannose 1-phosphate <=> Diphosphate + GDP-mannose (R00885, EC 2.7.7.13). Catalysed by mannose-1-phosphate guanylyltransferase / mannose-6-phosphate isomerase: cpsB.

[Reaction sequence 51]
1. L-Serine + L-Homocysteine <=> L-Cystathionine. L-Serine + L-Homocysteine <=> L-Cystathionine + H2O (R01290, EC 4.2.1.22). Catalysed by cystathionine beta-synthase: WQ53_11130.
2. L-Cystathionine <=> L-Cysteine. L-Cystathionine + H2O <=> L-Cysteine + Ammonia + 2-Oxobutanoate (R01001, EC 4.4.1.1). Catalysed by cystathionine gamma-lyase: WQ53_11135.

[Reaction sequence 52]
1. L-Glutamate <=> gamma-L-Glutamyl-L-cysteine. ATP + L-Glutamate + L-Cysteine <=> ADP + Orthophosphate + gamma-L-Glutamyl-L-cysteine (R00894, EC 6.3.2.2). Catalysed by glutamate---cysteine ligase: WQ53_09595.
2. gamma-L-Glutamyl-L-cysteine <=> Glutathione. ATP + gamma-L-Glutamyl-L-cysteine + Glycine <=> ADP + Orthophosphate + Glutathione (R00497, EC 6.3.2.3). Catalysed by glutathione synthase: WQ53_11940.

[Reaction sequence 53]
1. L-Proline <=> (S)-1-Pyrroline-5-carboxylate. L-Proline + Quinone <=> (S)-1-Pyrroline-5-carboxylate + Hydroquinone (R01253, EC 1.5.5.2). Catalysed by RHH-type transcriptional regulator, proline utilization regulon repressor / proline dehydrogenase / delta 1-pyrroline-5-carboxylate dehydrogenase: WQ53_06975.
2. (S)-1-Pyrroline-5-carboxylate <=> L-Glutamate 5-semialdehyde. L-Glutamate 5-semialdehyde <=> (S)-1-Pyrroline-5-carboxylate + H2O (R03314). Non-enzymatic.
3. L-Glutamate 5-semialdehyde <=> L-Glutamate. L-Glutamate 5-semialdehyde + NADP+ + H2O <=> L-Glutamate + NADPH + H+ (R13148, EC 1.2.1.88). Catalysed by RHH-type transcriptional regulator, proline utilization regulon repressor / proline dehydrogenase / delta 1-pyrroline-5-carboxylate dehydrogenase: WQ53_06975.

[Reaction sequence 54]
1. GDP-mannose <=> GDP-4-dehydro-6-deoxy-D-mannose. GDP-mannose <=> GDP-4-dehydro-6-deoxy-D-mannose + H2O (R00888, EC 4.2.1.47). Catalysed by GDPmannose 4,6-dehydratase: WQ53_11200.
2. GDP-4-dehydro-6-deoxy-D-mannose <=> GDP-L-fucose. GDP-L-fucose + NADP+ <=> GDP-4-dehydro-6-deoxy-D-mannose + NADPH + H+ (R05692, EC 1.1.1.271). Catalysed by GDP-L-fucose synthase: WQ53_08550, WQ53_11205.

[Reaction sequence 55]
1. UDP-glucose <=> UDP-glucuronate. UDP-glucose + H2O + 2 NAD+ <=> UDP-glucuronate + 2 NADH + 2 H+ (R00286, EC 1.1.1.22). Catalysed by UDPglucose 6-dehydrogenase: WQ53_14555.

This pathway is Metabolic pathways - Pseudoxanthomonas suwonensis J1.
KEGG pathway psuw01100
